1316412.3 (emmamglass/PATHGENN): One carbon pool by folate
Organism: Streptococcus sp. HSISS3
14 reactions and 10 genes.
The model file names no subsystems; reactions are grouped by the subsystem or pathway that their identifiers have in BiGG, VMH, KEGG or MetaCyc, so a group may be only a fragment of its pathway.
The model names genes by KEGG entries, such as stf:Ssal_00173. These are probably homologs, not this organism's own genes.

1. 5-Formyltetrahydrofolate Cyclo-Ligase (rxn32228_c), EC 6.3.3.2
   5-Formyltetrahydrofolate + ATP -> ADP + Phosphate + 5-10-Methenyltetrahydrofolate  (cytosol)
   Genes: stf:Ssal_00173 or lcn:C270_04450

2. Methenyltetrahydrofolate Cyclohydrolase (rxn35246_c), EC 3.5.4.9
   10-Formyltetrahydrofolate + H+ <-> 5-10-Methenyltetrahydrofolate + H2O  (cytosol)
   Genes: ste:STER_0660

3. Methylenetetrahydrofolate Dehydrogenase (Nadp+) (rxn32777_c), EC 1.5.1.5
   NADPH + 5-10-Methenyltetrahydrofolate <-> 5-10-Methylenetetrahydrofolate + NADP  (cytosol)
   Genes: ste:STER_0660

4. 5-Methyltetrahydrofolate:Nad+ Oxidoreductase (rxn35346_c), EC 1.5.1.20
   NADH + H+ + 5-10-Methylenetetrahydrofolate <-> NAD + 5-Methyltetrahydrofolate  (cytosol)
   Genes: ssr:SALIVB_0853

5. 5,10-methylenetetrahydrofolate reductase (FADH)-(NADP) (rxn31870_c), EC 1.5.1.20
   NADPH + H+ + 5-10-Methylenetetrahydrofolate <-> NADP + 5-Methyltetrahydrofolate  (cytosol)
   Genes: ssr:SALIVB_0853

6. N2-Formyl-N1-(5-phospho-D-ribosyl)glycinamide formyltransferase (rxn35343_c), EC 2.1.2.2
   2 H+ + Tetrahydrofolate + N-Formyl-GAR <-> GAR + H2O + 5-10-Methenyltetrahydrofolate  (cytosol)
   Genes: stf:Ssal_02137

7. 10-Formyltetrahydrofolate:L-methionyl-tRNA N-formyltransferase (rxn30128_c), EC 2.1.2.9
   L-Methionyl-tRNA + 10-Formyltetrahydrofolate <-> N-Formylmethionyl-tRNA + H+ + Tetrahydrofolate  (cytosol)
   Genes: eat:EAT1b_2867 or stj:SALIVA_1503 or thep:DYI95_004580

8. 5,6,7,8-Tetrahydrofolate:Nadp+ Oxidoreductase (rxn12649_c), EC 1.5.1.3
   Folate + 2 NADPH + 2 H+ <-> 2 NADP + Tetrahydrofolate  (cytosol)
   Genes: seqi:A6J79_05870

9. 5,6,7,8-tetrahydrofolate:NADP+ oxidoreductase (rxn30104_c), EC 1.5.1.3
   NADP + Tetrahydrofolate <-> NADPH + H+ + Dihydrofolate  (cytosol)
   Genes: seqi:A6J79_05870

10. Dihydrofolate:NAD+ oxidoreductase (rxn01601_c), EC 1.5.1.3
   NAD + Dihydrofolate <-> NADH + H+ + Folate  (cytosol)
   Genes: seqi:A6J79_05870

11. 5,6,7,8-Tetrahydrofolate:NAD+ oxidoreductase (rxn14120_c), EC 1.5.1.3
   2 NAD + Tetrahydrofolate <-> 2 NADH + 2 H+ + Folate  (cytosol)
   Genes: seqi:A6J79_05870

12. Dihydrofolate:NADP+ oxidoreductase (rxn01602_c), EC 1.5.1.3
   NADP + Dihydrofolate <-> NADPH + H+ + Folate  (cytosol)
   Genes: seqi:A6J79_05870

13. 5,6,7,8-Tetrahydrofolate:NAD+ oxidoreductase (rxn32434_c), EC 1.5.1.3
   NADH + H+ + Dihydrofolate <-> NAD + Tetrahydrofolate  (cytosol)
   Genes: seqi:A6J79_05870

14. Formate--Tetrahydrofolate Ligase (rxn31923_c), EC 6.3.4.3
   ATP + Formate + Tetrahydrofolate <-> ADP + Phosphate + 10-Formyltetrahydrofolate  (cytosol)
   Genes: stf:Ssal_00941

Genes: ste:STER_0660, eat:EAT1b_2867, stj:SALIVA_1503, thep:DYI95_004580, stf:Ssal_00173, lcn:C270_04450, seqi:A6J79_05870, stf:Ssal_02137, ssr:SALIVB_0853, stf:Ssal_00941